Chlorocyclohexane and chlorobenzene degradation in an organism or community that the file does not name
Subsystem of S14_minglc_871_04-11-2021 (andreas-wagner-uzh/community-assembly-2022), a genome-scale metabolic model of an organism or community that the file does not name. It holds 4 reactions.
The model file names no subsystems; reactions are grouped by the subsystem or pathway that their identifiers have in BiGG, VMH, KEGG or MetaCyc, so a group may be only a fragment of its pathway.

reaction | equation | compartment | EC | gene rule | PMID
rxn03560 | O2 + Quinol → 4-Hydroxymuconic semialdehyde | cytosol | - | - | -
4-Hydroxymuconic-semialdehyde:NAD+ oxidoreductase | H2O + NAD + 4-Hydroxymuconic semialdehyde → NADH + H+ + Maleylacetate | cytosol | - | - | -
phenol,NADPH:oxygen oxidoreductase (2-hydroxylating) | NADPH + O2 + H+ + Quinol → H2O + NADP + Hydroxyquinol | cytosol | - | - | -
Resorcinol,NADPH:oxogen oxidoreductase (2-hydroxylating) | NADPH + O2 + H+ + Resorcin → H2O + NADP + Hydroxyquinol | cytosol | - | - | -